blankName (saracardoso/Metabolic_Models): Fatty acid activation (cytosolic)
Organism: Homo sapiens
67 reactions and 17 genes.

1. MAR00156, EC 6.2.1.2
   AMP + butyryl-CoA + PPi <=> ATP + butyrate + CoA  (cytosol)
   Genes: ACSM3 or ACSM2B or ACSM1 or ACSM5 or ACSM2A or ACSM4
   KEGG R01176; MetaNetX MNXR106508

2. MAR00165, EC 6.2.1.2
   AMP + pentanoyl-CoA + PPi <=> ATP + CoA + valeric acid  (cytosol)
   Genes: ACSM3 or ACSM2B or ACSM1 or ACSM5 or ACSM2A or ACSM4

3. MAR00168, EC 6.2.1.2
   AMP + hexanoyl-CoA + PPi <=> ATP + CoA + hexanoic acid  (cytosol)
   Genes: ACSM3 or ACSM2B or ACSM1 or ACSM5 or ACSM2A or ACSM4

4. MAR00171, EC 6.2.1.2
   AMP + heptanoyl-CoA + PPi => ATP + CoA + heptylic acid  (cytosol)
   Genes: ACSM3 or ACSM2B or ACSM1 or ACSM5 or ACSM2A or ACSM4 Closed in the default model.

5. MAR00174, EC 6.2.1.2
   AMP + octanoyl-CoA + PPi <=> ATP + CoA + octanoic acid  (cytosol)
   Genes: ACSM3 or ACSM2B or ACSM1 or ACSM5 or ACSM2A or ACSM4

6. MAR00177, EC 6.2.1.2
   AMP + nonanoyl-CoA + PPi => ATP + CoA + nonanoic acid  (cytosol)
   Genes: ACSM3 or ACSM2B or ACSM1 or ACSM5 or ACSM2A or ACSM4 Closed in the default model.

7. MAR00180, EC 6.2.1.2
   AMP + decanoyl-CoA + PPi <=> ATP + CoA + decanoic acid  (cytosol)
   Genes: ACSM3 or ACSM2B or ACSM1 or ACSM5 or ACSM2A or ACSM4

8. MAR00184, EC 6.2.1.2
   AMP + PPi + undecanoyl-CoA => ATP + CoA + undecylic acid  (cytosol)
   Genes: ACSM3 or ACSM2B or ACSM1 or ACSM5 or ACSM2A or ACSM4 Closed in the default model.

9. MAR00188, EC 6.2.1.3
   AMP + lauroyl-CoA + PPi <=> ATP + CoA + lauric acid  (cytosol)
   Genes: ACSL4 or ACSBG1 or ACSL3 or ACSBG2 or SLC27A2 or ACSL1 or ACSL6 or ACSL5 or MEIKIN

10. MAR00192, EC 6.2.1.3
   AMP + PPi + tridecanoyl-CoA <=> ATP + CoA + tridecylic acid  (cytosol)
   Genes: ACSL4 or ACSBG1 or ACSL3 or ACSBG2 or SLC27A2 or ACSL1 or ACSL6 or ACSL5 or MEIKIN

11. MAR00196, EC 6.2.1.3
   AMP + myristoyl-CoA + PPi <=> ATP + CoA + myristic acid  (cytosol)
   Genes: ACSL4 or ACSBG1 or ACSL3 or ACSBG2 or SLC27A2 or ACSL1 or ACSL6 or ACSL5 or MEIKIN
   MetaNetX MNXR99145

12. MAR00200, EC 6.2.1.3
   (9E)-tetradecenoic acid + ATP + CoA => (9E)-tetradecenoyl-CoA + AMP + PPi  (cytosol)
   Genes: ACSL4 or ACSBG1 or ACSL3 or ACSBG2 or SLC27A2 or ACSL1 or ACSL6 or ACSL5 or MEIKIN Closed in the default model.

13. MAR00204, EC 6.2.1.3
   (7Z)-tetradecenoic acid + ATP + CoA <=> (7Z)-tetradecenoyl-CoA + AMP + PPi  (cytosol)
   Genes: ACSL4 or ACSBG1 or ACSL3 or ACSBG2 or SLC27A2 or ACSL1 or ACSL6 or ACSL5 or MEIKIN

14. MAR00209, EC 6.2.1.3
   5-tetradecenoyl-CoA + AMP + PPi <=> ATP + CoA + physeteric acid  (cytosol)
   Genes: ACSL4 or ACSBG1 or ACSL3 or ACSBG2 or SLC27A2 or ACSL1 or ACSL6 or ACSL5 or MEIKIN

15. MAR00213, EC 6.2.1.3
   AMP + pentadecanoyl-CoA + PPi <=> ATP + CoA + pentadecylic acid  (cytosol)
   Genes: ACSL4 or ACSBG1 or ACSL3 or ACSBG2 or SLC27A2 or ACSL1 or ACSL6 or ACSL5 or MEIKIN
   MetaNetX MNXR99150

16. MAR00217, EC 6.2.1.3
   AMP + palmitoyl-CoA + PPi <=> ATP + CoA + palmitate  (cytosol)
   Genes: ACSL4 or ACSBG1 or ACSL3 or ACSBG2 or SLC27A2 or ACSL1 or ACSL6 or ACSL5 or MEIKIN
   Evidence: PMID 8584017, 10548543, 17379924, 17681178, 10548543
   KEGG R01280; MetaNetX MNXR99153

17. MAR00226, EC 6.2.1.3
   AMP + palmitoleoyl-CoA + PPi <=> ATP + CoA + palmitolate  (cytosol)
   Genes: ACSL4 or ACSBG1 or ACSL3 or ACSBG2 or SLC27A2 or ACSL1 or ACSL6 or ACSL5 or MEIKIN
   Evidence: PMID 8584017, 9784915, 10479480

18. MAR00233, EC 6.2.1.3
   7-hexadecenoyl-CoA + AMP + PPi => 7-palmitoleic acid + ATP + CoA  (cytosol)
   Genes: ACSL4 or ACSBG1 or ACSL3 or ACSBG2 or SLC27A2 or ACSL1 or ACSL6 or ACSL5 or MEIKIN Closed in the default model.

19. MAR00237, EC 6.2.1.3
   AMP + heptadecanoyl-CoA + PPi <=> ATP + CoA + margaric acid  (cytosol)
   Genes: ACSL4 or ACSBG1 or ACSL3 or ACSBG2 or SLC27A2 or ACSL1 or ACSL6 or ACSL5 or MEIKIN

20. MAR00241, EC 6.2.1.3
   (10Z)-heptadecenoic acid + ATP + CoA <=> (10Z)-heptadecenoyl-CoA + AMP + PPi  (cytosol)
   Genes: ACSL4 or ACSBG1 or ACSL3 or ACSBG2 or SLC27A2 or ACSL1 or ACSL6 or ACSL5 or MEIKIN

21. MAR00245, EC 6.2.1.3
   9-heptadecenoyl-CoA + AMP + PPi <=> 9-heptadecylenic acid + ATP + CoA  (cytosol)
   Genes: ACSL4 or ACSBG1 or ACSL3 or ACSBG2 or SLC27A2 or ACSL1 or ACSL6 or ACSL5 or MEIKIN

22. MAR00249, EC 6.2.1.3
   AMP + PPi + stearoyl-CoA <=> ATP + CoA + stearate  (cytosol)
   Genes: ACSL4 or ACSBG1 or ACOT2 or ACSL3 or ACSBG2 or SLC27A2 or ACSL1 or ACSL6 or ACOT4 or ACSL5 or MEIKIN
   Evidence: PMID 8584017

23. MAR00255, EC 6.2.1.3
   (13Z)-octadecenoic acid + ATP + CoA => (13Z)-octadecenoyl-CoA + AMP + PPi  (cytosol)
   Genes: ACSL4 or ACSBG1 or ACSL3 or ACSBG2 or SLC27A2 or ACSL1 or ACSL6 or ACSL5 or MEIKIN Closed in the default model.

24. MAR00271, EC 6.2.1.3
   (13Z)-octadecenoyl-CoA + AMP + PPi => (7Z)-octadecenoic acid + ATP + CoA  (cytosol)
   Genes: ACSL4 or ACSBG1 or ACSL3 or ACSBG2 or SLC27A2 or ACSL1 or ACSL6 or ACSL5 or MEIKIN Closed in the default model.

25. MAR00259, EC 6.2.1.3
   AMP + cis-vaccenoyl-CoA + PPi <=> ATP + cis-vaccenic acid + CoA  (cytosol)
   Genes: ACSL4 or ACSBG1 or ACSL3 or ACSBG2 or SLC27A2 or ACSL1 or ACSL6 or ACSL5 or MEIKIN

26. MAR00263, EC 6.2.1.3
   ATP + CoA + oleate => AMP + oleoyl-CoA + PPi  (cytosol)
   Genes: ACSL4 or ACSBG1 or ACSL3 or ACSBG2 or SLC27A2 or ACSL1 or ACSL6 or ACSL5 or MEIKIN
   Evidence: PMID 8584017
   MetaNetX MNXR99168 Closed in the default model.

27. MAR00267, EC 6.2.1.3
   (9E)-octadecenoyl-CoA + AMP + PPi <=> ATP + CoA + elaidate  (cytosol)
   Genes: ACSL4 or ACSBG1 or ACSL3 or ACSBG2 or SLC27A2 or ACSL1 or ACSL6 or ACSL5 or MEIKIN

28. MAR00275, EC 6.2.1.3
   (6Z,9Z)-octadecadienoic acid + ATP + CoA <=> (6Z,9Z)-octadecadienoyl-CoA + AMP + PPi  (cytosol)
   Genes: ACSL4 or ACSBG1 or ACSL3 or ACSBG2 or SLC27A2 or ACSL1 or ACSL6 or ACSL5 or MEIKIN

29. MAR00279, EC 6.2.1.3
   AMP + nonadecanoyl-CoA + PPi <=> ATP + CoA + nonadecylic acid  (cytosol)
   Genes: ACSL4 or ACSBG1 or ACSL3 or ACSBG2 or SLC27A2 or ACSL1 or ACSL6 or ACSL5 or MEIKIN

30. MAR00283, EC 6.2.1.3
   AMP + eicosanoyl-CoA + PPi => ATP + CoA + eicosanoate  (cytosol)
   Genes: ACSL4 or ACSBG1 or ACSL3 or ACSBG2 or SLC27A2 or ACSL1 or ACSL6 or ACSL5 or MEIKIN
   Rhea 46211, 46208; MetaNetX MNXR99181 Closed in the default model.

31. MAR00289, EC 6.2.1.3
   (13Z)-eicosenoic acid + ATP + CoA <=> (13Z)-eicosenoyl-CoA + AMP + PPi  (cytosol)
   Genes: ACSL4 or ACSBG1 or ACSL3 or ACSBG2 or SLC27A2 or ACSL1 or ACSL6 or ACSL5 or MEIKIN

32. MAR00293, EC 6.2.1.3
   (11Z)-eicosenoyl-CoA + AMP + PPi <=> ATP + cis-gondoic acid + CoA  (cytosol)
   Genes: ACSL4 or ACSBG1 or ACSL3 or ACSBG2 or SLC27A2 or ACSL1 or ACSL6 or ACSL5 or MEIKIN

33. MAR00297, EC 6.2.1.3
   9-eicosenoic acid + ATP + CoA <=> 9-eicosenoyl-CoA + AMP + PPi  (cytosol)
   Genes: ACSL4 or ACSBG1 or ACSL3 or ACSBG2 or SLC27A2 or ACSL1 or ACSL6 or ACSL5 or MEIKIN

34. MAR00301, EC 6.2.1.3
   (8Z,11Z)-eicosadienoyl-CoA + AMP + PPi <=> 8,11-eicosadienoic acid + ATP + CoA  (cytosol)
   Genes: ACSL4 or ACSBG1 or ACSL3 or ACSBG2 or SLC27A2 or ACSL1 or ACSL6 or ACSL5 or MEIKIN

35. MAR00305, EC 6.2.1.3
   (5Z,8Z,11Z)-eicosatrienoyl-CoA + AMP + PPi <=> ATP + CoA + mead acid  (cytosol)
   Genes: ACSL4 or ACSBG1 or ACSL3 or ACSBG2 or SLC27A2 or ACSL1 or ACSL6 or ACSL5 or MEIKIN

36. MAR00309, EC 6.2.1.3
   AMP + heneicosanoyl-CoA + PPi <=> ATP + CoA + henicosanoic acid  (cytosol)
   Genes: ACSL4 or ACSBG1 or ACSL3 or ACSBG2 or SLC27A2 or ACSL1 or ACSL6 or ACSL5 or MEIKIN

37. MAR00313, EC 6.2.1.3
   AMP + docosanoyl-CoA + PPi <=> ATP + behenic acid + CoA  (cytosol)
   Genes: ACSL4 or ACSBG1 or ACSL3 or ACSBG2 or SLC27A2 or ACSL1 or ACSL6 or ACSL5 or MEIKIN

38. MAR00319, EC 6.2.1.3
   (13Z)-docosenoyl-CoA + AMP + PPi <=> ATP + cis-erucic acid + CoA  (cytosol)
   Genes: ACSL4 or ACSBG1 or ACSL3 or ACSBG2 or SLC27A2 or ACSL1 or ACSL6 or ACSL5 or MEIKIN

39. MAR00323, EC 6.2.1.3
   (11Z)-docosenoyl-CoA + AMP + PPi <=> ATP + cis-cetoleic acid + CoA  (cytosol)
   Genes: ACSL4 or ACSBG1 or ACSL3 or ACSBG2 or SLC27A2 or ACSL1 or ACSL6 or ACSL5 or MEIKIN

40. MAR00327, EC 6.2.1.3
   AMP + PPi + tricosanoyl-CoA <=> ATP + CoA + tricosanoic acid  (cytosol)
   Genes: ACSL4 or ACSBG1 or ACSL3 or ACSBG2 or SLC27A2 or ACSL1 or ACSL6 or ACSL5 or MEIKIN

41. MAR00331, EC 6.2.1.3
   AMP + PPi + tetracosanoyl-CoA => ATP + CoA + lignocerate  (cytosol)
   Genes: ACSL4 or ACSBG1 or ACSL3 or ACSBG2 or SLC27A2 or ACSL1 or ACSL6 or ACSL5 or MEIKIN Closed in the default model.

42. MAR00337, EC 6.2.1.3
   (15Z)-tetracosenoyl-CoA + AMP + PPi <=> ATP + CoA + nervonic acid  (cytosol)
   Genes: ACSL4 or ACSBG1 or ACSL3 or ACSBG2 or SLC27A2 or ACSL1 or ACSL6 or ACSL5 or MEIKIN

43. MAR00341, EC 6.2.1.3
   AMP + hexacosanoyl-CoA + PPi <=> ATP + cerotic acid + CoA  (cytosol)
   Genes: ACSL4 or ACSBG1 or ACSL3 or ACSBG2 or SLC27A2 or ACSL1 or ACSL6 or ACSL5 or MEIKIN

44. MAR00345, EC 6.2.1.3
   AMP + hexacosenoyl-CoA + PPi <=> ATP + CoA + ximenic acid  (cytosol)
   Genes: ACSL4 or ACSBG1 or ACSL3 or ACSBG2 or SLC27A2 or ACSL1 or ACSL6 or ACSL5 or MEIKIN

45. MAR00349, EC 6.2.1.3
   AMP + linolenoyl-CoA + PPi <=> ATP + CoA + linolenate  (cytosol)
   Genes: ACSL4 or ACSBG1 or ACSL3 or ACSBG2 or SLC27A2 or ACSL1 or ACSL6 or ACSL5 or MEIKIN

46. MAR00353, EC 6.2.1.3
   (6Z,9Z,12Z,15Z)-octadecatetraenoyl-CoA + AMP + PPi <=> ATP + CoA + stearidonic acid  (cytosol)
   Genes: ACSL4 or ACSBG1 or ACSL3 or ACSBG2 or SLC27A2 or ACSL1 or ACSL6 or ACSL5 or MEIKIN

47. MAR00357, EC 6.2.1.3
   (8Z,11Z,14Z,17Z)-eicosatetraenoyl-CoA + AMP + PPi <=> ATP + CoA + omega-3-arachidonic acid  (cytosol)
   Genes: ACSL4 or ACSBG1 or ACSL3 or ACSBG2 or SLC27A2 or ACSL1 or ACSL6 or ACSL5 or MEIKIN

48. MAR00361, EC 6.2.1.3
   (5Z,8Z,11Z,14Z,17Z)-eicosapentaenoyl-CoA + AMP + PPi <=> ATP + CoA + EPA  (cytosol)
   Genes: ACSL4 or ACSBG1 or ACSL3 or ACSBG2 or SLC27A2 or ACSL1 or ACSL6 or ACSL5 or MEIKIN
   Evidence: PMID 10479480, 9784915, 10479480, 9784915

49. MAR00365, EC 6.2.1.3
   (7Z,10Z,13Z,16Z,19Z)-docosapentaenoyl-CoA + AMP + PPi <=> ATP + CoA + DPA  (cytosol)
   Genes: ACSL4 or ACSBG1 or ACSL3 or ACSBG2 or SLC27A2 or ACSL1 or ACSL6 or ACSL5 or MEIKIN

50. MAR00369, EC 6.2.1.3
   (9Z,12Z,15Z,18Z,21Z)-TPA + ATP + CoA <=> (9Z,12Z,15Z,18Z,21Z)-tetracosapentaenoyl-CoA + AMP + PPi  (cytosol)
   Genes: ACSL4 or ACSBG1 or ACSL3 or ACSBG2 or SLC27A2 or ACSL1 or ACSL6 or ACSL5 or MEIKIN

51. MAR00373, EC 6.2.1.3
   (6Z,9Z,12Z,15Z,18Z,21Z)-THA + ATP + CoA <=> (6Z,9Z,12Z,15Z,18Z,21Z)-tetracosahexaenoyl-CoA + AMP + PPi  (cytosol)
   Genes: ACSL4 or ACSBG1 or ACSL3 or ACSBG2 or SLC27A2 or ACSL1 or ACSL6 or ACSL5 or MEIKIN
   Evidence: PMID 9784915, 9784915

52. MAR00377, EC 6.2.1.3
   (4Z,7Z,10Z,13Z,16Z,19Z)-docosahexaenoyl-CoA + AMP + PPi <=> ATP + CoA + DHA  (cytosol)
   Genes: ACSL4 or ACSBG1 or ACSL3 or ACSBG2 or SLC27A2 or ACSL1 or ACSL6 or ACSL5 or MEIKIN

53. MAR00381, EC 6.2.1.3
   (11Z,14Z,17Z)-eicosatrienoic acid + ATP + CoA <=> (11Z,14Z,17Z)-eicosatrienoyl-CoA + AMP + PPi  (cytosol)
   Genes: ACSL4 or ACSBG1 or ACSL3 or ACSBG2 or SLC27A2 or ACSL1 or ACSL6 or ACSL5 or MEIKIN

54. MAR00385, EC 6.2.1.3
   13,16,19-docosatrienoic acid + ATP + CoA <=> 13,16,19-docosatrienoyl-CoA + AMP + PPi  (cytosol)
   Genes: ACSL4 or ACSBG1 or ACSL3 or ACSBG2 or SLC27A2 or ACSL1 or ACSL6 or ACSL5 or MEIKIN

55. MAR00389, EC 6.2.1.3
   10,13,16,19-docosatetraenoic acid + ATP + CoA <=> 10,13,16,19-docosatetraenoyl-CoA + AMP + PPi  (cytosol)
   Genes: ACSL4 or ACSBG1 or ACSL3 or ACSBG2 or SLC27A2 or ACSL1 or ACSL6 or ACSL5 or MEIKIN

56. MAR00393, EC 6.2.1.3
   12,15,18,21-tetracosatetraenoic acid + ATP + CoA <=> 12,15,18,21-tetracosatetraenoyl-CoA + AMP + PPi  (cytosol)
   Genes: ACSL4 or ACSBG1 or ACSL3 or ACSBG2 or SLC27A2 or ACSL1 or ACSL6 or ACSL5 or MEIKIN

57. MAR00397, EC 6.2.1.3
   AMP + linoleoyl-CoA + PPi <=> ATP + CoA + linoleate  (cytosol)
   Genes: ACSL4 or ACSBG1 or ACSL3 or ACSBG2 or SLC27A2 or ACSL1 or ACSL6 or ACSL5 or MEIKIN
   Evidence: PMID 8584017
   MetaNetX MNXR99175

58. MAR00401, EC 6.2.1.3
   AMP + gamma-linolenoyl-CoA + PPi <=> ATP + CoA + gamma-linolenate  (cytosol)
   Genes: ACSL4 or ACSBG1 or ACSL3 or ACSBG2 or SLC27A2 or ACSL1 or ACSL6 or ACSL5 or MEIKIN
   Evidence: PMID 8584017

59. MAR00405, EC 6.2.1.3
   AMP + dihomo-gamma-linolenoyl-CoA + PPi <=> ATP + CoA + dihomo-gamma-linolenate  (cytosol)
   Genes: ACSL4 or ACSBG1 or ACSL3 or ACSBG2 or SLC27A2 or ACSL1 or ACSL6 or ACSL5 or MEIKIN

60. MAR00409, EC 6.2.1.3
   AMP + arachidonyl-CoA + PPi => arachidonate + ATP + CoA  (cytosol)
   Genes: ACSL4 or ACSBG1 or ACSL3 or ACSBG2 or SLC27A2 or ACSL1 or ACSL6 or ACSL5 or MEIKIN
   Evidence: PMID 8584017, 12525535, 11889465
   KEGG R01598; MetaNetX MNXR99183 Closed in the default model.

61. MAR00413, EC 6.2.1.3
   (7Z,10Z,13Z,16Z)-docosatetraenoyl-CoA + AMP + PPi <=> adrenic acid + ATP + CoA  (cytosol)
   Genes: ACSL4 or ACSBG1 or ACSL3 or ACSBG2 or SLC27A2 or ACSL1 or ACSL6 or ACSL5 or MEIKIN

62. MAR00417, EC 6.2.1.3
   (9Z,12Z,15Z,18Z)-TTA + ATP + CoA <=> (9Z,12Z,15Z,18Z)-tetracosatetraenoyl-CoA + AMP + PPi  (cytosol)
   Genes: ACSL4 or ACSBG1 or ACSL3 or ACSBG2 or SLC27A2 or ACSL1 or ACSL6 or ACSL5 or MEIKIN

63. MAR00421, EC 6.2.1.3
   (6Z,9Z,12Z,15Z,18Z)-TPA + ATP + CoA <=> (6Z,9Z,12Z,15Z,18Z)-tetracosapentaenoyl-CoA + AMP + PPi  (cytosol)
   Genes: ACSL4 or ACSBG1 or ACSL3 or ACSBG2 or SLC27A2 or ACSL1 or ACSL6 or ACSL5 or MEIKIN
   Evidence: PMID 10479480, 9784915, 10479480, 9784915

64. MAR00425, EC 6.2.1.3
   (4Z,7Z,10Z,13Z,16Z)-DPA + ATP + CoA <=> (4Z,7Z,10Z,13Z,16Z)-docosapentaenoyl-CoA + AMP + PPi  (cytosol)
   Genes: ACSL4 or ACSBG1 or ACSL3 or ACSBG2 or SLC27A2 or ACSL1 or ACSL6 or ACSL5 or MEIKIN

65. MAR00429, EC 6.2.1.3
   (11Z,14Z)-eicosadienoic acid + ATP + CoA <=> (11Z,14Z)-eicosadienoyl-CoA + AMP + PPi  (cytosol)
   Genes: ACSL4 or ACSBG1 or ACSL3 or ACSBG2 or SLC27A2 or ACSL1 or ACSL6 or ACSL5 or MEIKIN

66. MAR00433, EC 6.2.1.3
   (13Z,16Z)-docosadienoic acid + ATP + CoA <=> (13Z,16Z)-docosadienoyl-CoA + AMP + PPi  (cytosol)
   Genes: ACSL4 or ACSBG1 or ACSL3 or ACSBG2 or SLC27A2 or ACSL1 or ACSL6 or ACSL5 or MEIKIN

67. MAR00437, EC 6.2.1.3
   10,13,16-docosatrienoyl-CoA + AMP + PPi <=> 10,13,16-docosatriynoic acid + ATP + CoA  (cytosol)
   Genes: ACSL4 or ACSBG1 or ACSL3 or ACSBG2 or SLC27A2 or ACSL1 or ACSL6 or ACSL5 or MEIKIN